GCA_900447045.1 (dienerlab/2026_strain_course): 5-aminoimidazole ribonucleotide biosynthesis I
Organism: an organism or community that the file does not name
5 reactions and 4 genes.

reaction | equation | compartment | EC | gene rule | PMID
rxn00790_c0: 5-phosphoribosylamine:diphosphate phospho-alpha-D-ribosyltransferase (glutamate-amidating) | H2O + L-Glutamine + PRPP -> PPi + H+ + L-Glutamate + 5-Phosphoribosylamine | cytosol | 2.4.2.14 | UAWH01000016_1_288 | -
rxn02895_c0: 5-Phospho-D-ribosylamine:glycine ligase (ADP-forming) | ATP + Glycine + 5-Phosphoribosylamine -> Phosphate + H+ + ADP + GAR | cytosol | 6.3.4.13 | UAWH01000016_1_284 | -
rxn03004_c0: 10-Formyltetrahydrofolate:5'-phosphoribosylglycinamide formyltransferase | 10-Formyltetrahydrofolate + GAR <-> H+ + Tetrahydrofolate + N-Formyl-GAR | cytosol | 2.1.2.2 | UAWH01000016_1_286 | -
rxn03084_c0: 5'-Phosphoribosylformylglycinamide:L-glutamine amido-ligase (ADP-forming) | H2O + ATP + L-Glutamine + N-Formyl-GAR -> Phosphate + H+ + ADP + L-Glutamate + 5'-Phosphoribosylformylglycinamidine | cytosol | 6.3.5.3 | - | -
rxn02937_c0: 2-(Formamido)-N1-(5-phosphoribosyl)acetamidine cyclo-ligase (ADP-forming) | ATP + 5'-Phosphoribosylformylglycinamidine -> Phosphate + H+ + ADP + AIR | cytosol | 6.3.3.1 | UAWH01000016_1_287 | -